One subsystem of C_symbiosum (DriesClose/Validation-PaRMMoSaHN), a genome-scale metabolic model of an organism or community that the file does not name: 3 reactions and 8 genes.

- H2O + 4-Guanidinobutanoate → Urea + GABA in the cytosol. 4-Guanidinobutanoate amidinohydrolase (EC 3.5.3.7), no gene assigned.
- Pyruvate + L-Arginine ⇌ L-Alanine + 2-Oxo-5-guanidinopentanoate in the cytosol. L-arginine:pyruvate aminotransferase (EC 2.6.1.84), encoded by NOEMGP_12130 or NOEMGP_17970 or NOEMGP_18415 or NOEMGP_22015.
- H+ + 2-Oxo-5-guanidinopentanoate → CO2 + 4-Guanidinobutanal in the cytosol. 2-oxo-5-Guanidinopentanoate carboxy-lyase (EC 4.1.1.75), encoded by NOEMGP_08395 or NOEMGP_13020 or NOEMGP_13055 or NOEMGP_20030.

Subsystem: L-arginine degradation IX (arginine:pyruvate transaminase pathway)